One subsystem of 170187.11 (emmamglass/PATHGENN), a genome-scale metabolic model of Streptococcus pneumoniae TIGR4: 14 reactions and 34 genes.
The model file names no subsystems; reactions are grouped by the subsystem or pathway that their identifiers have in BiGG, VMH, KEGG or MetaCyc, so a group may be only a fragment of its pathway.
Gene identifiers with a prefix, such as tkr:C7K43_01905, appear to be sequence matches in KEGG and can belong to other species.

- D-Fructose + Protein N-pros-phosphohistidine <-> D-fructose-1-phosphate + Protein histidine in the cytosol. Protein-N(pai)-phosphohistidine:sugar N(pai)-phosphotransferase (EC 2.7.1.69), encoded by tkr:C7K43_01905 or sga:GALLO_0395 or snd:MYY_1548 or ron:TE10_11530 or spn:SP_0877 or spn:SP_1617 or spn:SP_1619.
- ATP + D-fructose-1-phosphate <-> D-fructose-1,6-bisphosphate + ADP + H+ in the cytosol. Fructose-1-Phosphate Kinase (EC 2.7.1.56), encoded by spn:SP_0876.
- D-fructose-1-phosphate <-> D-Glyceraldehyde + Glycerone-phosphate in the cytosol. D-Fructose 1-phosphate D-glyceraldehyde-3-phosphate-lyase (EC 4.1.2.13), encoded by spn:SP_0605.
- L-Fuculose1-phosphate <-> L-Lactaldehyde + Glycerone-phosphate in the cytosol. L-Fuculose-1-Phosphate Lactaldehyde-Lyase (EC 4.1.2.17), encoded by spn:SP_2166 or rpne:NCTC8284_00979.
- beta-D-Mannose + Protein N-pros-phosphohistidine <-> D-mannose-6-phosphate + Protein histidine in the cytosol. Protein-N(pai)-phosphohistidine:sugar N(pai)-phosphotransferase (EC 2.7.1.69), encoded by spn:SP_0062 or ssb:SSUBM407_0391 or spn:SP_0282 or lzh:D1B17_12095 or spn:SP_0063 or spd:SPD_0264 or spn:SP_2162 or spn:SP_2161 or spn:SP_0064 or spn:SP_0283 or snv:SPNINV200_19750.
- D-mannose-6-phosphate <-> 6-O-phosphonato-beta-D-fructofuranose in the cytosol. D-mannose-6-phosphate aldose-ketose-isomerase (EC 5.3.1.8), encoded by spn:SP_0736.
- Allulose 6-phosphate <-> 6-O-phosphonato-beta-D-fructofuranose in the cytosol. D-allulose-6-phosphate 3-epimerase (EC 5.1.3.-), encoded by spn:SP_1616.
- D-mannitol-1-phosphate + NAD <-> NADH + H+ + 6-O-phosphonato-beta-D-fructofuranose in the cytosol. D-Mannitol-1-Phosphate:Nad+ 5-Oxidoreductase (EC 1.1.1.140), encoded by smn:SMA_0917 or spn:SP_0397.
- ATP + D-Fructose <-> ADP + H+ + 6-O-phosphonato-beta-D-fructofuranose in the cytosol. ATP:D-fructose 6-phosphotransferase (EC 2.7.1.1, 2.7.1.4), encoded by spn:SP_1721.
- D-Mannitol + Protein N-pros-phosphohistidine <-> 1-O-phosphonato-D-mannitol + Protein histidine in the cytosol. Protein-N(pai)-phosphohistidine:sugar N(pai)-phosphotransferase (EC 2.7.1.69), encoded by spn:SP_0396 or dat:HRM2_08670 or spn:SP_0394.
- D-Mannose1-phosphate + GTP -> GDP-mannose + PPi in the cytosol. Mannose-1-Phosphate Guanylyltransferase (EC 2.7.7.13), encoded by ful:C4N20_04100.
- L-Fucose <-> L-Fuculose in the cytosol. L-Fucose Aldose-Ketose-Isomerase (EC 5.3.1.25, 5.3.1.3), encoded by spn:SP_2158.
- L-Fuculose + ATP <-> ADP + H+ + L-Fuculose1-phosphate in the cytosol. ATP:L-fuculose 1-phosphotransferase (EC 2.7.1.51), encoded by spn:SP_2167.
- D-Allose 6-phosphate <-> Allulose 6-phosphate in the cytosol. D-Allose-6-Phosphate Aldose-Ketose-Isomerase (EC 5.3.1.-), encoded by xtn:FD63_00350.

Genes: tkr:C7K43_01905, sga:GALLO_0395, snd:MYY_1548, ron:TE10_11530, spn:SP_0877, spn:SP_1617, spn:SP_1619, spn:SP_0736, spn:SP_1616, smn:SMA_0917, spn:SP_0397, spn:SP_0062, ssb:SSUBM407_0391, spn:SP_0282, lzh:D1B17_12095, spn:SP_0063, spd:SPD_0264, spn:SP_2162, spn:SP_2161, spn:SP_0064, spn:SP_0283, snv:SPNINV200_19750, ful:C4N20_04100, spn:SP_2166, rpne:NCTC8284_00979, spn:SP_0396, dat:HRM2_08670, spn:SP_0394, spn:SP_0876, spn:SP_0605, spn:SP_1721, spn:SP_2167, spn:SP_2158, xtn:FD63_00350

Subsystem: Fructose and mannose metabolism